AGORA2 Staphylococcus aureus subsp aureus ATCC BAA 39: Propanoate metabolism
Organism: Staphylococcus aureus subsp aureus ATCC BAA 39
4 reactions and 6 genes.

- Acetoacetate + ATP + Coenzyme A -> Acetoacetyl-CoA + AMP + Diphosphate in the cytosol. Acetoacetyl Coenzyme A:Acetate Coa-Transferase (EC 6.2.1.16), encoded by unknown gene and (HMPREF0783_RS09335 or HMPREF0783_RS09090 or HMPREF0783_RS17390).
- 2-Oxobutanoate + Coenzyme A -> Formate + Propanoyl-CoA in the cytosol. 2-Oxobutanoate formate lyase (EC 2.3.1.54), encoded by HMPREF0783_RS09280.
- hydrogenphosphate + Propanoyl-CoA -> Coenzyme A + Propanoyl phosphate in the cytosol. Phosphate acetyltransferase (EC 2.3.1.8), encoded by HMPREF0783_RS17325.
- ADP + Propanoyl phosphate <-> ATP + Propionate in the cytosol. Propionate kinase (EC 2.7.2.1), encoded by HMPREF0783_RS11740.